Pentose phosphate pathway in Streptococcus pneumoniae NP070
Subsystem of AGORA2 Streptococcus pneumoniae NP070, a genome-scale metabolic model of Streptococcus pneumoniae NP070, version 2.01. It holds 19 reactions and 18 genes.

1. 2-dehydro-3-deoxy-D-gluconate-6-phosphate, EC 4.1.2.14
   2-Dehydro-3-deoxy-D-gluconate 6-phosphate <=> Glyceraldehyde 3-phosphate + Pyruvate  (cytosol)
   Genes: 760884.3.304_1.peg

2. 2-Deoxy-D-ribose-5-phosphate acetaldehyde-lyase, EC 4.1.2.4
   2-deoxy-D-ribose 5-phosphate(2-) <=> Acetaldehyde + Glyceraldehyde 3-phosphate  (cytosol)
   Genes: SPAR143_RS07395

3. Transaldolase, EC 2.2.1.2
   Glyceraldehyde 3-phosphate + Sedoheptulose 7-phosphate <=> D-Erythrose 4-phosphate + D-Fructose 6-phosphate  (cytosol)
   Genes: 760884.3.246_41.peg or 760884.3.247_41.peg

4. Sedoheptulose 1,7-bisphosphate D-glyceraldehyde-3-phosphate-lyase, EC 4.1.2.13
   Sedoheptulose 1,7-bisphosphate <=> Dihydroxyacetone phosphate + D-Erythrose 4-phosphate  (cytosol)
   Genes: SPAR143_RS06240

5. Transketolase, EC 2.2.1.1
   D-Erythrose 4-phosphate + D-xylulose 5-phosphate(2-) <=> D-Fructose 6-phosphate + Glyceraldehyde 3-phosphate  (cytosol)
   Genes: 760884.3.1966_42.peg or 760884.3.2111_43.peg or 760884.3.2112_44.peg

6. Transketolase, EC 2.2.1.1
   alpha-D-Ribose 5-phosphate + D-xylulose 5-phosphate(2-) <=> Glyceraldehyde 3-phosphate + Sedoheptulose 7-phosphate  (cytosol)
   Genes: 760884.3.1966_42.peg or 760884.3.2111_43.peg or 760884.3.2112_44.peg

7. ATPSedoheptulose 7-phosphate 1-phosphotransferase, EC 2.7.1.11
   ATP + Sedoheptulose 7-phosphate => ADP + H+ + Sedoheptulose 1,7-bisphosphate  (cytosol)
   Genes: SPAR143_RS07675

8. beta-D-Glucose-6-phosphateNADP+ 1-oxoreductase, EC 1.1.1.49
   beta-D-glucose 6-phosphate + NADP+ <=> 6-phospho-D-glucono-1,5-lactone + H+ + NADPH  (cytosol)
   Genes: 760884.3.1217_46.peg

9. 6-Phosphogluconolactonase, EC 3.1.1.31
   6-phospho-D-glucono-1,5-lactone + H2O => 6-Phospho-D-gluconate + H+  (cytosol)
   Genes: 760884.3.1423_32.peg

10. Phosphogluconate Dehydrogenase, EC 1.1.1.351, 1.1.1.44
   6-Phospho-D-gluconate + NADP+ => CO2 + NADPH + D-ribulose 5-phosphate(2-)  (cytosol)
   Genes: 760884.3.368_18.peg

11. Ribulose 5-Phosphate 3-Epimerase, EC 5.1.3.1
   D-ribulose 5-phosphate(2-) <=> D-xylulose 5-phosphate(2-)  (cytosol)
   Genes: SPAR143_RS12715

12. Ribose-5-Phosphate Isomerase, EC 5.3.1.6
   alpha-D-Ribose 5-phosphate <=> D-ribulose 5-phosphate(2-)  (cytosol)
   Genes: SPAR143_RS07325

13. glucose 6-phosphate dehydrogenase
   D-Glucose 6-phosphate + NADP+ => 6-phospho-D-glucono-1,5-lactone + H+ + NADPH  (cytosol)
   Genes: 760884.3.1217_46.peg

14. Phosphopentomutase, EC 5.4.2.-, 5.4.2.2, 5.4.2.7
   alpha-D-Ribose 1-phosphate <=> alpha-D-Ribose 5-phosphate  (cytosol)
   Genes: SPAR143_RS07330

15. Phosphoribosylpyrophosphate Synthetase, EC 2.7.6.1
   ATP + alpha-D-Ribose 5-phosphate <=> AMP + H+ + 5-Phospho-alpha-D-ribose 1-diphosphate  (cytosol)
   Genes: SPAR143_RS08515 or SPAR143_RS03575

16. L-ribulokinase (L-ribulose), EC 2.7.1.16
   ATP + L-Ribulose => ADP + H+ + L-Ribulose 5-phosphate  (cytosol)

17. Xylitol Dehydrogenase (D-Xyulose-Forming), EC 1.1.1.9
   NAD+ + xylitol <=> H+ + NADH + D-xylulose  (cytosol)
   Genes: SPAR143_RS09400

18. Xylulokinase, EC 2.7.1.17
   ATP + D-xylulose => ADP + H+ + D-xylulose 5-phosphate(2-)  (cytosol)

19. 2-Deoxy-D-Ribose 1-Phosphate 1, 5-Phosphomutase Ec:5.4.2.7
   2-Deoxy-D-ribose 1-phosphate <=> 2-deoxy-D-ribose 5-phosphate(2-)  (cytosol)
   Genes: SPAR143_RS07330

Genes: SPAR143_RS07395, 760884.3.304_1.peg, SPAR143_RS06240, 760884.3.1217_46.peg, 760884.3.368_18.peg, SPAR143_RS07675, 760884.3.1423_32.peg, SPAR143_RS07330, SPAR143_RS08515, SPAR143_RS03575, SPAR143_RS12715, SPAR143_RS07325, 760884.3.246_41.peg, 760884.3.247_41.peg, 760884.3.1966_42.peg, 760884.3.2111_43.peg, 760884.3.2112_44.peg, SPAR143_RS09400